KB18 (AGStecher/OMM12-Resource): beta-D-glucuronide and D-glucuronate degradation
Organism: Acutalibacter muris
8 reactions and 2 genes.

reaction | equation | compartment | EC | gene rule | PMID
rxn01457_c0: D-Galacturonate aldose-ketose-isomerase | D-Galacturonate <=> D-Tagaturonate | cytosol | 5.3.1.12 | QQR28900_1 | -
rxn15293_c0: D-Galacturonate aldose-ketose-isomerase | galacturonate <=> D-Tagaturonate | cytosol | 5.3.1.12 | QQR28900_1 | -
rxn11513_c0: beta-D-glucuronoside glucuronosohydrolase | H2O + Luteolin 7-O-[beta-D-glucuronosyl-(1->2)-beta-D-glucuronide]-4'-O-beta-D- glucuronide => Glucuronate + Luteolin 7-O-beta-D-diglucuronide | cytosol | 3.2.1.31 | QQR28898_1 | -
rxn01080_c0: D-glucuronate aldose-ketose-isomerase | Glucuronate <=> D-Fructuronate | cytosol | 5.3.1.12 | QQR28900_1 | -
rxn15213_c0: D-glucuronate aldose-ketose-isomerase | beta-D-Glucuronic acid <=> D-Fructuronate | cytosol | 5.3.1.12 | QQR28900_1 | -
rxn11788_c0: SN38 glucuronide glucuronosohydrolase | H2O + SN-38G => Glucuronate + SN-38 | cytosol | 3.2.1.31 | QQR28898_1 | -
rxn15725_c0: beta-D-glucuronoside glucuronosohydrolase | H2O + Luteolin 7-O-[beta-D-glucuronosyl-(1->2)-beta-D-glucuronide]-4'-O-beta-D- glucuronide => Luteolin 7-O-beta-D-diglucuronide + beta-D-Glucuronic acid | cytosol | 3.2.1.31 | QQR28898_1 | -
rxn15727_c0: SN38 glucuronide glucuronosohydrolase | H2O + SN-38G => SN-38 + beta-D-Glucuronic acid | cytosol | 3.2.1.31 | QQR28898_1 | -